1,6-Anhydro-N-acetylmuramic Acid Recycling (SMP0684401)

Organism: Bacteroides pyogenes
Category: Metabolite Pathway / Metabolic
Propagated by homology from SMP0002076

Description:
Most bacteria, including Escherichia coli, are composed of murein which protects and stabilizes the cell wall. Over half of the murein is broken down by Escherichia coli and recycled for the next generation. The main muropeptide is GlcNAc-anhydro-N-acetylmuramic acid (anhMurNAc)-l-Ala-γ-d-Glu-meso-Dap-d-Ala which enters the cytoplasm by AmpG protein. The peptide is then released from the muropeptide. 1,6-Anhydro-N-acetylmuramic acid (anhMurNAc) is recycled by its conversion to N-acetylglucosamine-phosphate (GlcNAc-P). The sugar is phosphorylated by anhydro-N-acetylmuramic acid kinase (AnmK) to produce MurNAc-P. Etherase cleaves MurNAc-P to produce N-acetyl-D-glucosamine 6-phosphate. The product can undergo further degradation or be recycled into peptidoglycan monomers. The pathway's final product is a peptidoglycan biosynthesis precursor, UDP-N-acetyl-α-D-muramate. The enzyme muropeptide ligase (mpl), attaches the recovered Ala-Glu-DAP tripeptide to the precursor UDP-N-acetyl-α-D-muramate to return to the peptide to the peptidoglycan biosynthetic pathway to synthesize the cell wall.